Organism: Homo sapiens
Category: Metabolic

Reactions and transport:
1. NADH + Dihydroxyacetone phosphate + Hydrogen Ion => NAD + Glycerol 3-phosphate; enzyme: Glycerol-3-phosphate dehydrogenase [NAD(+)], cytoplasmic (GPD1)
2. Nervonoyl-CoA + Glycerol 3-phosphate => Coenzyme A + LPA(24:1(15Z)/0:0); enzyme: Glycerol-3-phosphate acyltransferase 1, mitochondrial (GPAM)
3. Pentadecanoyl-CoA + LPA(24:1(15Z)/0:0) => Coenzyme A + PA(24:1(15Z)/15:0); enzyme: 1-acyl-sn-glycerol-3-phosphate acyltransferase alpha (AGPAT1)
4. Water + PA(24:1(15Z)/15:0) => DG(24:1(15Z)/15:0/0:0) + Phosphate; enzyme: Phosphatidate phosphatase LPIN1 (LPIN1)
5. Nervonoyl-CoA + DG(24:1(15Z)/15:0/0:0) => Coenzyme A + TG(24:1(15Z)/15:0/24:1(15Z)); enzyme: Diacylglycerol O-acyltransferase 1 (DGAT1)

Linked pathways:
Glycolysis via Dihydroxyacetone phosphate

Proteins:
Glycerol-3-phosphate acyltransferase 1, mitochondrial (GPAM, Q9HCL2); Glycerol-3-phosphate dehydrogenase [NAD(+)], cytoplasmic (GPD1, P21695); 1-acyl-sn-glycerol-3-phosphate acyltransferase alpha (AGPAT1, Q99943); Diacylglycerol O-acyltransferase 1 (DGAT1, O75907); Phosphatidate phosphatase LPIN1 (LPIN1, Q14693)

Metabolites:
Coenzyme A; DG(24:1(15Z)/15:0/0:0); Dihydroxyacetone phosphate; Glycerol 3-phosphate; Hydrogen Ion; LPA(24:1(15Z)/0:0); NAD; NADH; Nervonoyl-CoA; PA(24:1(15Z)/15:0); Pentadecanoyl-CoA; Phosphate; TG(24:1(15Z)/15:0/24:1(15Z)); Water

Summary:
A triglyceride (TG, triacylglycerol, TAG, or triacylglyceride) is an ester derived from glycerol and three fatty acids. Triglycerides are the main constituents of body fat in humans and other animals, as well as vegetable fat. They are also present in the blood to enable the bidirectional transference of adipose fat and blood glucose from the liver, and are a major component of human skin oils. (Wikipedia) De novo biosynthesis of triglycerides is also known as the phosphatidic acid pathway, and it is mainly associated with the liver and adipose tissue. All membrane-localized enzymes are coloured dark green in the image. First, dihydroxyacetone phosphate (or glycerone phosphate) from glycolysis is used by the cytosolic enzyme glycerol-3-phosphate dehydrogenase [NAD(+)] to synthesize sn-glycerol 3-phosphate. Second, the mitochondrial outer membrane enzyme glycerol-3-phosphate acyltransferase esterifies an acyl-group to the sn-1 position of sn-glycerol 3-phosphate to form 1-acyl-sn-glycerol 3-phosphate (lysophosphatidic acid or LPA). The next three steps are localized to the endoplasmic reticulum membrane. The enzyme 1-acyl-sn-glycerol-3-phosphate acyltransferase converts LPA into phosphatidic acid (1,2-diacyl-sn-glycerol 3-phosphate) by esterifying an acyl-group to the sn-2 position of the glycerol backbone. Next, magnesium-dependent phosphatidate phosphatase catalyzes the conversion of phosphatidic acid into diacylglycerol. Last, the enzyme diacylglycerol O-acyltransferase synthesizes triacylglycerol from diacylglycerol and a fatty acyl-CoA.

References:
PMID 18238778, PMID 21873652, PMID 16214399, PMID 8944226, PMID 24549054, PMID 7772607, PMID 14702039, PMID 17974005

Pathway: De Novo Triacylglycerol Biosynthesis TG(24:1(15Z)/15:0/24:1(15Z)) (SMP0023790, PW024665)